EMBL GEMs Propionibacterium acnes KPA171202: Nucleotides and nucleic acids
Organism: Propionibacterium acnes KPA171202
4 reactions and 1 gene.
The model file names no subsystems; reactions are grouped by the subsystem or pathway that their identifiers have in BiGG, VMH, KEGG or MetaCyc, so a group may be only a fragment of its pathway.

reaction | equation | compartment | EC | gene rule | PMID
3NUCLE1: 3  nucleotidase  3  AMP | H2O + 3'-AMP => Adenosine + Phosphate | cytosol | 3.1.3.6 | WP_002531293.1 | -
3NUCLE2: 3  nucleotidase  3  UMP | H2O + 3'-UMP => Phosphate + Uridine | cytosol | 3.1.3.6 | WP_002531293.1 | -
3NUCLE3: 3  nucleotidase  3  cMP | H2O + 3'-cmp => Cytidine + Phosphate | cytosol | 3.1.3.6 | WP_002531293.1 | -
3NUCLE4: 3  nucleotidase  guanosine 3  phosphate | H2O + 3'-GMP => Guanosine + Phosphate | cytosol | 3.1.3.6 | WP_002531293.1 | -